One subsystem of Generic genome-scale metabolic model of Homo sapiens (QuantitativeBiology/ai-hackathon-humangem), a genome-scale metabolic model of Homo sapiens: 11 reactions and 14 genes.

1. globotriaosylceramide 3-beta-N-acetylgalactosaminyltransferase (globotriaosylceramide), EC 2.4.1.79
   globotriaosylceramide + UDP-N-acetyl-D-galactosamine → globoside + H+ + UDP  (lysosome)
   KEGG R05962

2. alpha 1,4-galactosyltransferase (P blood group) (LacCer pool), EC 2.4.1.228
   LacCer pool + UDP-galactose → globotriaosylceramide + H+ + UDP  (cytosol)
   Genes: A4GALT
   KEGG R05960

3. galactosidase alpha (globotriaosylceramide), EC 3.2.1.22
   globotriaosylceramide + H2O → galactose + LacCer pool  (cytosol)
   Genes: GLA
   Rhea 21112; KEGG R05961

4. globotriaosylceramide 3-beta-N-acetylgalactosaminyltransferase (globotriaosylceramide), EC 2.4.1.79
   globotriaosylceramide + UDP-N-acetyl-D-galactosamine → globoside + H+ + UDP  (cytosol)
   KEGG R05962

5. beta-N-acetylhexosaminidase (globoside), EC 3.2.1.52
   globoside + H2O → globotriaosylceramide + N-acetylgalactosamine  (cytosol)
   Genes: HEXB or HEXD or HEXA
   KEGG R05963

6. beta-1,3-galactosyltransferase (globoside), EC 2.4.1.-
   globoside + UDP-galactose → galactosylgloboside + H+ + UDP  (cytosol)
   Genes: B3GALT5
   KEGG R05964 Closed in the default model.

7. beta-galactoside alpha-2,3-sialyltransferase (CMP-N-acetylneuraminate), EC 2.4.3.4
   CMP-N-acetylneuraminate + galactosylgloboside → CMP + monosialylgalactosylgloboside  (cytosol)
   Genes: ST3GAL1 or ST3GAL4 or ST3GAL2
   KEGG R05967

8. ST8 alpha-N-acetyl-neuraminide alpha-2,8-sialyltransferase (G00098), EC 2.4.3.8
   monosialylgalactosylgloboside + UDP-N-acetyl-D-galactosamine → H+ + UDP + V3(NeuAc)2-Gb5Cer  (cytosol)
   Genes: ST8SIA1 Closed in the default model.

9. type 1 galactoside alpha-(1,2)-fucosyltransferase (galactosylgloboside), EC 2.4.1.69
   galactosylgloboside + GDP-L-fucose → GDP + globo-H + H+  (cytosol)
   Genes: FUT1 or FUT2
   KEGG R05968 Closed in the default model.

10. globoside alpha-N-acetylgalactosaminyltransferase (globoside), EC 2.4.1.88
   globoside + UDP-N-acetyl-D-galactosamine → H+ + IV3GalNAca-Gb4Cer + UDP  (cytosol)
   Genes: GBGT1
   KEGG R05965 Closed in the default model.

11. alpha-N-acetylgalactosaminidase (IV3GalNAca-Gb4Cer), EC 3.2.1.49
   H2O + IV3GalNAca-Gb4Cer → globoside + N-acetylgalactosamine  (cytosol)
   Genes: NAGA
   KEGG R05966

Subsystem: Glycosphingolipid biosynthesis-globo series